Pathway: Biosynthesis of nucleotide sugars - Aggregatibacter actinomycetemcomitans ANH9381
KEGG pathway aao01250
Organism: Aggregatibacter actinomycetemcomitans ANH9381 (Prokaryotes > Bacteria > other Gammaproteobacteria > Aggregatibacter)
The steps and any description are KEGG's general ones. This genome's genes are matched to them by orthology.
Only part of this genome's gene assignments is listed here.
Class: Pathway map

## UDP-MurNAc biosynthesis, Fru-6P => UDP-MurNAc (module M00995, complete in this genome)
(1) D-Fructose 6-phosphate => D-Glucosamine 6-phosphate. L-Glutamine + D-Fructose 6-phosphate <=> L-Glutamate + D-Glucosamine 6-phosphate (R00768, EC 2.6.1.16). Catalysed by glutamine---fructose-6-phosphate transaminase (isomerizing): ANH9381_1013.
(2) D-Glucosamine 6-phosphate => alpha-D-Glucosamine 1-phosphate. alpha-D-Glucosamine 1-phosphate <=> D-Glucosamine 6-phosphate (R02060, EC 5.4.2.10). Catalysed by phosphoglucosamine mutase: ANH9381_1260.
(3) alpha-D-Glucosamine 1-phosphate => N-Acetyl-alpha-D-glucosamine 1-phosphate. Acetyl-CoA + alpha-D-Glucosamine 1-phosphate <=> CoA + N-Acetyl-alpha-D-glucosamine 1-phosphate (R05332, EC 2.3.1.157). Catalysed by bifunctional UDP-N-acetylglucosamine pyrophosphorylase / glucosamine-1-phosphate N-acetyltransferase: ANH9381_0607.
(4) N-Acetyl-alpha-D-glucosamine 1-phosphate => UDP-N-acetyl-alpha-D-glucosamine. UTP + N-Acetyl-alpha-D-glucosamine 1-phosphate <=> Diphosphate + UDP-N-acetyl-alpha-D-glucosamine (R00416, EC 2.7.7.23). Catalysed by bifunctional UDP-N-acetylglucosamine pyrophosphorylase / glucosamine-1-phosphate N-acetyltransferase: ANH9381_0607.
(5) UDP-N-acetyl-alpha-D-glucosamine => UDP-N-acetyl-3-(1-carboxyvinyl)-D-glucosamine. Phosphoenolpyruvate + UDP-N-acetyl-alpha-D-glucosamine <=> UDP-N-acetyl-3-(1-carboxyvinyl)-D-glucosamine + Orthophosphate (R00660, EC 2.5.1.7). Catalysed by UDP-N-acetylglucosamine 1-carboxyvinyltransferase: ANH9381_1831.
(6) UDP-N-acetyl-3-(1-carboxyvinyl)-D-glucosamine => UDP-N-acetylmuramate. UDP-N-acetylmuramate + NAD+ <=> UDP-N-acetyl-3-(1-carboxyvinyl)-D-glucosamine + NADH + H+ (R03191, EC 1.3.1.98). Catalysed by UDP-N-acetylmuramate dehydrogenase: ANH9381_0543. Alternatively: UDP-N-acetylmuramate + NADP+ <=> UDP-N-acetyl-3-(1-carboxyvinyl)-D-glucosamine + NADPH + H+ (R03192, EC 1.3.1.98). Catalysed by UDP-N-acetylmuramate dehydrogenase: ANH9381_0543.

## ADP-LDmanHep biosynthesis, sedoheptulose-7P => ADP-LDmanHep (module M00064, complete in this genome)
(1) Sedoheptulose 7-phosphate <=> D-glycero-beta-D-manno-Heptose 7-phosphate (R05645, EC 5.3.1.28). Catalysed by D-sedoheptulose 7-phosphate isomerase: ANH9381_1097.
(2) D-glycero-beta-D-manno-Heptose 7-phosphate => D-glycero-beta-D-manno-Heptose 1,7-bisphosphate. ATP + D-glycero-beta-D-manno-Heptose 7-phosphate <=> ADP + D-glycero-beta-D-manno-Heptose 1,7-bisphosphate (R05646, EC 2.7.1.167). Catalysed by D-beta-D-heptose 7-phosphate kinase / D-beta-D-heptose 1-phosphate adenosyltransferase: ANH9381_2040.
(3) D-glycero-beta-D-manno-Heptose 1,7-bisphosphate => D-glycero-beta-D-manno-Heptose 1-phosphate. D-glycero-beta-D-manno-Heptose 1,7-bisphosphate + H2O <=> D-glycero-beta-D-manno-Heptose 1-phosphate + Orthophosphate (R05647, EC 3.1.3.82). Catalysed by D-glycero-D-manno-heptose 1,7-bisphosphate phosphatase: ANH9381_0441.
(4) D-glycero-beta-D-manno-Heptose 1-phosphate => ADP-D-glycero-beta-D-manno-heptose. ATP + D-glycero-beta-D-manno-Heptose 1-phosphate <=> Diphosphate + ADP-D-glycero-beta-D-manno-heptose (R05644, EC 2.7.7.70). Catalysed by D-beta-D-heptose 7-phosphate kinase / D-beta-D-heptose 1-phosphate adenosyltransferase: ANH9381_2040.
(5) ADP-D-glycero-beta-D-manno-heptose <=> ADP-L-glycero-beta-D-manno-heptose (R05176, EC 5.1.3.20). Catalysed by ADP-L-glycero-D-manno-heptose 6-epimerase: ANH9381_0530.

## CMP-KDO biosynthesis, ribulose-5P => CMP-KDO (module M00063, complete in this genome)
(1) D-Ribulose 5-phosphate => D-Arabinose 5-phosphate. D-Arabinose 5-phosphate <=> D-Ribulose 5-phosphate (R01530, EC 5.3.1.13). Catalysed by arabinose-5-phosphate isomerase: ANH9381_1712.
(2) D-Arabinose 5-phosphate => 3-Deoxy-D-manno-octulosonate 8-phosphate. 3-Deoxy-D-manno-octulosonate 8-phosphate + Orthophosphate <=> Phosphoenolpyruvate + D-Arabinose 5-phosphate + H2O (R03254, EC 2.5.1.55). Catalysed by 2-dehydro-3-deoxyphosphooctonate aldolase (KDO 8-P synthase): ANH9381_1254.
(3) 3-Deoxy-D-manno-octulosonate 8-phosphate => 3-Deoxy-D-manno-octulosonate. 3-Deoxy-D-manno-octulosonate 8-phosphate + H2O <=> 3-Deoxy-D-manno-octulosonate + Orthophosphate (R03350, EC 3.1.3.45). Catalysed by 3-deoxy-D-manno-octulosonate 8-phosphate phosphatase (KDO 8-P phosphatase): ANH9381_1713.
(4) 3-Deoxy-D-manno-octulosonate => CMP-3-deoxy-D-manno-octulosonate. CTP + 3-Deoxy-D-manno-octulosonate <=> Diphosphate + CMP-3-deoxy-D-manno-octulosonate (R03351, EC 2.7.7.38). Catalysed by 3-deoxy-manno-octulosonate cytidylyltransferase (CMP-KDO synthetase): ANH9381_1558.

## dTDP-L-Rha biosynthesis, Glc-1P => dTDP-L-Rha (module M00793, complete in this genome)
(1) D-Glucose 1-phosphate => dTDP-glucose. dTTP + D-Glucose 1-phosphate <=> Diphosphate + dTDP-glucose (R02328, EC 2.7.7.24). Catalysed by glucose-1-phosphate thymidylyltransferase: ANH9381_2090.
(2) dTDP-glucose => dTDP-4-oxo-6-deoxy-D-glucose. dTDP-glucose <=> dTDP-4-oxo-6-deoxy-D-glucose + H2O (R06513, EC 4.2.1.46). Catalysed by dTDP-glucose 4,6-dehydratase: ANH9381_2070, ANH9381_2091.
(3) dTDP-4-oxo-6-deoxy-D-glucose <=> dTDP-4-dehydro-beta-L-rhamnose (R06514, EC 5.1.3.13). Catalysed by dTDP-4-dehydrorhamnose 3,5-epimerase: ANH9381_2088.
(4) dTDP-4-dehydro-beta-L-rhamnose => dTDP-L-rhamnose. dTDP-L-rhamnose + NADP+ <=> dTDP-4-dehydro-beta-L-rhamnose + NADPH + H+ (R02777, EC 1.1.1.133). Catalysed by dTDP-4-dehydrorhamnose reductase: ANH9381_2089.

## UDP-Gal biosynthesis, Gal => UDP-Gal (module M00554, complete in this genome)
(1) alpha-D-Galactose => alpha-D-Galactose 1-phosphate. ATP + alpha-D-Galactose <=> ADP + alpha-D-Galactose 1-phosphate (R01092, EC 2.7.1.6). Catalysed by galactokinase: ANH9381_1175.
(2) alpha-D-Galactose 1-phosphate => UDP-alpha-D-galactose. UDP-glucose + alpha-D-Galactose 1-phosphate <=> D-Glucose 1-phosphate + UDP-alpha-D-galactose (R00955, EC 2.7.7.12). Catalysed by UDPglucose--hexose-1-phosphate uridylyltransferase: ANH9381_1174.

## GDP-DDmanHep biosynthesis, sedoheptulose-7P => GDP-DDmanHep (module M01028, partly present)
(1) Sedoheptulose 7-phosphate <=> D-glycero-alpha-D-manno-Heptose 7-phosphate (R09769, EC 5.3.1.28). Catalysed by D-sedoheptulose 7-phosphate isomerase: ANH9381_1097.
(2) D-glycero-alpha-D-manno-Heptose 7-phosphate => D-glycero-alpha-D-manno-Heptose 1,7-bisphosphate. Reaction R09770.
(3) D-glycero-alpha-D-manno-Heptose 1,7-bisphosphate => D-glycero-alpha-D-manno-Heptose 1-phosphate. D-glycero-alpha-D-manno-Heptose 1,7-bisphosphate + H2O <=> D-glycero-alpha-D-manno-Heptose 1-phosphate + Orthophosphate (R09771, EC 3.1.3.83). Catalysed by D-glycero-D-manno-heptose 1,7-bisphosphate phosphatase: ANH9381_0441.
(4) D-glycero-alpha-D-manno-Heptose 1-phosphate => GDP-D-glycero-alpha-D-manno-heptose. Reaction R09772.

## GDP-Man biosynthesis, Fru-6P => GDP-Man (module M01000, partly present)
(1) D-Fructose 6-phosphate <=> D-Mannose 6-phosphate. D-Mannose 6-phosphate <=> D-Fructose 6-phosphate (R00772, EC 5.3.1.8). Catalysed by mannose-6-phosphate isomerase: ANH9381_1485.
(2) D-Mannose 6-phosphate <=> D-Mannose 1-phosphate (R01818, EC 5.4.2.8). Catalysed by phosphomannomutase: ANH9381_0469, ANH9381_0984.
(3) D-Mannose 1-phosphate => GDP-mannose. Reaction R00885.

## Further reactions
1,6-Anhydro-N-acetyl-beta-muramate => N-Acetylmuramic acid 6-phosphate. ATP + 1,6-Anhydro-N-acetyl-beta-muramate + H2O <=> ADP + N-Acetylmuramic acid 6-phosphate (R12755, EC 2.7.1.170). Catalysed by anhydro-N-acetylmuramic acid kinase: ANH9381_0608.
D-Glucose 1-phosphate => UDP-glucose. UTP + D-Glucose 1-phosphate <=> Diphosphate + UDP-glucose (R00289, EC 2.7.7.9). Catalysed by UTP--glucose-1-phosphate uridylyltransferase: ANH9381_0983.
UDP-glucose => UDP-glucuronate. UDP-glucose + H2O + 2 NAD+ <=> UDP-glucuronate + 2 NADH + 2 H+ (R00286, EC 1.1.1.22). Catalysed by UDPglucose 6-dehydrogenase: ANH9381_0249.
N-Acetyl-D-glucosamine => N-Acetyl-D-glucosamine 6-phosphate. ATP + N-Acetyl-D-glucosamine <=> ADP + N-Acetyl-D-glucosamine 6-phosphate (R01201, EC 2.7.1.59). Catalysed by N-acetylglucosamine kinase: ANH9381_2065.
UDP-glucose <=> UDP-alpha-D-galactose (R00291, EC 5.1.3.2). Catalysed by UDP-glucose 4-epimerase: ANH9381_1499.
D-Glucose 1-phosphate => ADP-glucose. ATP + D-Glucose 1-phosphate <=> Diphosphate + ADP-glucose (R00948, EC 2.7.7.27). Catalysed by glucose-1-phosphate adenylyltransferase: ANH9381_1655.
alpha-D-Glucose 6-phosphate <=> D-Fructose 6-phosphate (R13199, EC 5.3.1.9). Catalysed by glucose-6-phosphate isomerase: ANH9381_1321.

## Modules complete in this genome
CMP-KDO biosynthesis, ribulose-5P => CMP-KDO (M00063)
ADP-LDmanHep biosynthesis, sedoheptulose-7P => ADP-LDmanHep (M00064)
UDP-Gal biosynthesis, Gal => UDP-Gal (M00554)
dTDP-L-Rha biosynthesis, Glc-1P => dTDP-L-Rha (M00793)
UDP-GlcNAc biosynthesis, prokaryotes, Fru-6P => UDP-GlcNAc (M00909)
UDP-MurNAc biosynthesis, Fru-6P => UDP-MurNAc (M00995)
